One subsystem of SRR9275122.asm1 (Gibbons-Lab/2021_microbiome_course_data), a genome-scale metabolic model of an organism or community that the file does not name: 5 reactions and 1 gene.
The model file names no subsystems; reactions are grouped by the subsystem or pathway that their identifiers have in BiGG, VMH, KEGG or MetaCyc, so a group may be only a fragment of its pathway.

1. 4 hydroxyphenylacetate 3 monooxygenase nadh, EC 1.14.14.9
   4-Hydroxyphenylacetate + H+ + NADH + O2 -> 3-4-Dihydroxyphenylacetate + H2O + NAD+  (cytosol)

2. 3 4 dihydroxyphenylacetate 2 3 dioxygenase, EC 1.13.11.15
   3-4-Dihydroxyphenylacetate + O2 -> 2-Hydroxy-5-carboxymethylmuconate-Semialdehyde + H+  (cytosol)

3. 4 carboxy 2 hydroxymuconate 6 semialdehyde dehydrogenase, EC 1.1.1.312, 1.2.1.60
   2-Hydroxy-5-carboxymethylmuconate-Semialdehyde + H2O + NAD+ -> 5-Carboxymethyl-2-hydroxymuconate + 2 H+ + NADH  (cytosol)

4. 5 carboxymethyl 2 hydroxymuconate delta isomerase, EC 5.3.3.10
   5-Carboxymethyl-2-hydroxymuconate -> 5-Carboxy-2-oxohept-3-enedioate  (cytosol)

5. 5 carboxy 2 oxohept 3 enedioate decarboxylation
   5-Carboxy-2-oxohept-3-enedioate + H+ -> 2-Hydroxyhepta-2-4-dienedioate + CO2  (cytosol)
   Genes: k141_91_12

Subsystem: 4 hydroxyphenylacetate catabolism